Valine, leucine and isoleucine biosynthesis in Cylindrospermopsis raciborskii
Subsystem of Cylindrospermopsis_raciborskii_CS-505_net_KBase_model (jackmeersman/ComputationalBiologyResearch), a genome-scale metabolic model of Cylindrospermopsis raciborskii. It holds 12 reactions and 9 genes.
The model file names no subsystems; reactions are grouped by the subsystem or pathway that their identifiers have in BiGG, VMH, KEGG or MetaCyc, so a group may be only a fragment of its pathway.

1. (S)-2-Aceto-2-hydroxybutanoate:NADP+ oxidoreductase (isomerizing), EC 1.1.1.86, 5.4.99.3
   2-Aceto-2-hydroxybutanoate <-> (R)-3-Hydroxy-3-methyl-2-oxopentanoate  (cytosol_0)
   Genes: ((kb|g.2127.peg.1458)) or ((kb|g.2127.peg.1458))

2. 2 3 Dihydroxy 3 methylpentanoate NADP oxidoreductase isomerizing, EC 1.1.1.86
   NADP + 2,3-Dihydroxy-3-methylvalerate <-> NADPH + H+ + (R)-3-Hydroxy-3-methyl-2-oxopentanoate  (cytosol_0)
   Genes: ((kb|g.2127.peg.1458)) or ((kb|g.2127.peg.1458))

3. L-Valine:pyruvate aminotransferase, EC 2.6.1.66
   Pyruvate + L-Valine <-> L-Alanine + 3-Methyl-2-oxobutanoate  (cytosol_0)
   Genes: kb|g.2127.peg.1187

4. acetyl CoA 3 methyl 2 oxobutanoate C acetyltransferase thioester hydrolysing carboxymethyl forming, EC 2.3.3.13, 4.1.3.12
   H2O + Acetyl-CoA + 3-Methyl-2-oxobutanoate -> CoA + H+ + 2-Isopropylmalate  (cytosol_0)
   Genes: kb|g.2127.peg.2987 or kb|g.2127.peg.3400

5. 2-Isopropylmalate hydro-lyase, EC 4.2.1.33
   2-Isopropylmalate <-> H2O + 2-Isopropylmaleate  (cytosol_0)
   Genes: ((kb|g.2127.peg.2560)) or ((kb|g.2127.peg.2707)) or ((kb|g.2127.peg.2560) and (kb|g.2127.peg.2707))

6. 3-Isopropylmalate hydro-lyase, EC 4.2.1.33
   3-Isopropylmalate <-> H2O + 2-Isopropylmaleate  (cytosol_0)
   Genes: ((kb|g.2127.peg.2560)) or ((kb|g.2127.peg.2707)) or ((kb|g.2127.peg.2707) and (kb|g.2127.peg.2560))

7. 3-Isopropylmalate:NAD+ oxidoreductase, EC 1.1.1.85
   NAD + 3-Isopropylmalate <-> NADH + H+ + 2-isopropyl-3-oxosuccinate  (cytosol_0)
   Genes: ((kb|g.2127.peg.643)) or ((kb|g.2127.peg.643))

8. 2-Oxo-4-methyl-3-carboxypentanoate decarboxylation
   H+ + 2-isopropyl-3-oxosuccinate -> CO2 + 4MOP  (cytosol_0)
   Genes: kb|g.2127.peg.643

9. L-Isoleucine:NAD+ oxidoreductase(deaminating), EC 1.4.1.9
   H2O + NAD + L-Isoleucine <-> NADH + NH3 + H+ + 3MOP  (cytosol_0)
   Genes: kb|g.2127.peg.1160

10. 2 3 Dihydroxy 3 methylpentanoate hydro lyase, EC 4.2.1.9
   2,3-Dihydroxy-3-methylvalerate -> H2O + 3MOP  (cytosol_0)
   Genes: kb|g.2127.peg.620

11. 2R 3S 3 methylmalate NAD oxidoreductase, EC 1.1.1.85
   NADH + CO2 + 2-Oxobutyrate <-> NAD + D-erythro-3-Methylmalate  (cytosol_0)
   Genes: kb|g.2127.peg.643

12. 2 3 Dihydroxy 3 methylbutanoate NADP oxidoreductase isomerizing, EC 1.1.1.86
   NADP + 2,3-Dihydroxy-isovalerate <-> NADPH + H+ + 2-Oxo-3-hydroxyisovalerate  (cytosol_0)
   Genes: ((kb|g.2127.peg.1458)) or ((kb|g.2127.peg.1458))